Inorganic Ion Transport and Metabolism in an organism or community that the file does not name
Subsystem of bg11-EX_photon_e:478.046-treatment_9h_43.5Context_Model (extrevaro/e-merlin), a genome-scale metabolic model of an organism or community that the file does not name. It holds 14 reactions and 48 genes.
The model file names no subsystems; reactions are grouped by the subsystem or pathway that their identifiers have in BiGG, VMH, KEGG or MetaCyc, so a group may be only a fragment of its pathway.

- O2 [periplasm] <=> O2 [cytosol]. O2 transport via diffusion (periplasm), no gene assigned.
- H+ [periplasm] + Potassium [periplasm] => H+ [cytosol] + Potassium [cytosol]. Potassium transport in via proton symport (periplasm), encoded by SGL_RS09315 and SGL_RS13035 and SGL_RS16795.
- H2O [cytosol] + ATP C10H12N5O13P3 [cytosol] + Sulfate [periplasm] => ADP C10H12N5O10P2 [cytosol] + H+ [cytosol] + Phosphate [cytosol] + Sulfate [cytosol]. Sulfate transport via ABC system (periplasm) (EC 3.6.3.25), encoded by SGL_RS17140 and SGL_RS17150 and SGL_RS17155 and SGL_RS17160.
- H+ [periplasm] + Calcium [cytosol] => H+ [cytosol] + Calcium [periplasm]. Calcium (Ca+2) transport out via proton antiport (periplasm), encoded by SGL_RS10015.
- H2O [cytosol] + ATP C10H12N5O13P3 [cytosol] + Molybdate [periplasm] => ADP C10H12N5O10P2 [cytosol] + H+ [cytosol] + Phosphate [cytosol] + Molybdate [cytosol]. Molybdate transport via ABC system (periplasm) (EC 3.6.3.29), encoded by SGL_RS16430 and SGL_RS16435.
- H2O [cytosol] + ATP C10H12N5O13P3 [cytosol] + Fe2+ [periplasm] => ADP C10H12N5O10P2 [cytosol] + H+ [cytosol] + Phosphate [cytosol] + Fe2+ [cytosol]. Iron (II) transport via ABC system (periplasm), encoded by SGL_RS05125.
- H2O [cytosol] + ATP C10H12N5O13P3 [cytosol] + Iron (Fe3+) [periplasm] => ADP C10H12N5O10P2 [cytosol] + H+ [cytosol] + Phosphate [cytosol] + Iron (Fe3+) [cytosol]. Iron (III) transport via ABC system (periplasm to cytoplasm) (EC 3.6.3.30), encoded by (SGL_RS03245 and SGL_RS10355 and SGL_RS12585 and SGL_RS15495) or (SGL_RS09035 and SGL_RS09040 and SGL_RS09045 and SGL_RS10355).
- H+ [periplasm] + Sodium [cytosol] <=> H+ [cytosol] + Sodium [periplasm]. Sodium transport out via proton antiport (cytoplasm to periplasm), encoded by SGL_RS04015 or SGL_RS08850 or SGL_RS11825 or SGL_RS14155 or SGL_RS14400 or SGL_RS14920.
- H2O [cytosol] + ATP C10H12N5O13P3 [cytosol] + Magnesium [periplasm] => ADP C10H12N5O10P2 [cytosol] + H+ [cytosol] + Phosphate [cytosol] + Magnesium [cytosol]. Magnesium (Mg+2) ABC transporter (ubtake, periplasm) (EC 3.6.3.2), encoded by SGL_RS06105 and SGL_RS13435.
- H2O [cytosol] + ATP C10H12N5O13P3 [cytosol] + Phosphate [periplasm] => ADP C10H12N5O10P2 [cytosol] + H+ [cytosol] + 2 Phosphate [cytosol]. Phosphate transport via ABC system (uptake, periplasm) (EC 3.6.3.27), encoded by (SGL_RS08390 and SGL_RS08395 and SGL_RS08400 and SGL_RS08405) or (SGL_RS14180 and SGL_RS14185 and SGL_RS14190 and SGL_RS14195 and SGL_RS14200 and SGL_RS14205 and SGL_RS15060).
- H2O [cytosol] + ATP C10H12N5O13P3 [cytosol] + Zinc [cytosol] => ADP C10H12N5O10P2 [cytosol] + H+ [cytosol] + Phosphate [cytosol] + Zinc [periplasm]. Zinc (Zn+2) ABC transporter, efflux (periplasm) (EC 3.6.3.5), encoded by SGL_RS16085 or SGL_RS16100.
- H2O [cytosol] + ATP C10H12N5O13P3 [cytosol] + Zinc [periplasm] => ADP C10H12N5O10P2 [cytosol] + H+ [cytosol] + Phosphate [cytosol] + Zinc [cytosol]. Zinc (Zn+2) transport via ABC system (periplasm) (EC 3.6.3.5), encoded by SGL_RS04620 and SGL_RS04625 and SGL_RS04630.
- H2O [cytosol] + ATP C10H12N5O13P3 [cytosol] + Co2+ [cytosol] => ADP C10H12N5O10P2 [cytosol] + H+ [cytosol] + Phosphate [cytosol] + Co2+ [periplasm]. Cobalt (Co+2) ABC transporter (periplasm), encoded by SGL_RS16085 or (SGL_RS08060 and SGL_RS10365 and SGL_RS13290 and SGL_RS14425 and SGL_RS14430 and SGL_RS14435).
- H2O [cytosol] + ATP C10H12N5O13P3 [cytosol] + Co2+ [periplasm] => ADP C10H12N5O10P2 [cytosol] + H+ [cytosol] + Phosphate [cytosol] + Co2+ [cytosol]. Cobalt II transport via ABC system periplasm I, encoded by SGL_RS08060 and SGL_RS10365 and SGL_RS13290 and SGL_RS14425 and SGL_RS14430 and SGL_RS14435.